Cardiolipin Biosynthesis CL(18:0/18:0/20:1(11Z)/20:1(11Z)) (SMP0099094, PW100117)

Organism: Drosophila melanogaster
Category: Metabolite Pathway / Metabolic

Description
Cardiolipin (CL) is an important component of the inner mitochondrial membrane where it constitutes about 20% of the total lipid composition. It is essential for the optimal function of numerous enzymes that are involved in mitochondrial energy metabolism (Wikipedia). Cardiolipin biosynthesis occurs mainly in the mitochondria, but there also exists an alternative synthesis route for CDP-diacylglycerol that takes place in the endoplasmic reticulum. This second route may supplement this pathway. All membrane-localized enzymes are coloured dark green in the image. First, dihydroxyacetone phosphate (or glycerone phosphate) from glycolysis is used by the cytosolic enzyme glycerol-3-phosphate dehydrogenase [NAD(+)] to synthesize sn-glycerol 3-phosphate. Second, the mitochondrial outer membrane enzyme glycerol-3-phosphate acyltransferase esterifies an acyl-group to the sn-1 position of sn-glycerol 3-phosphate to form 1-acyl-sn-glycerol 3-phosphate (lysophosphatidic acid or LPA). Third, the enzyme 1-acyl-sn-glycerol-3-phosphate acyltransferase converts LPA into phosphatidic acid (PA or 1,2-diacyl-sn-glycerol 3-phosphate) by esterifying an acyl-group to the sn-2 position of the glycerol backbone. PA is then transferred to the inner mitochondrial membrane to continue cardiolipin synthesis. Fourth, magnesium-dependent phosphatidate cytidylyltransferase catalyzes the conversion of PA into CDP-diacylglycerol. Fifth, CDP-diacylglycerol--glycerol-3-phosphate 3-phosphatidyltransferase synthesizes phosphatidylglycerophosphate (PGP). Sixth, phosphatidylglycerophosphatase and protein-tyrosine phosphatase dephosphorylates PGP to form phosphatidylglycerol (PG). Last, cardiolipin synthase catalyzes the synthesis of cardiolipin by transferring a phosphatidyl group from a second CDP-diacylglycerol to PG. It requires a divalent metal cation cofactor.

Reactions
1. NADH + Dihydroxyacetone phosphate + Hydrogen Ion => NAD + Glycerol 3-phosphate; catalyst: Glycerol-3-phosphate dehydrogenase [NAD(+)], cytoplasmic (Gpdh)
2. Stearoyl-CoA + Glycerol 3-phosphate => Coenzyme A + LPA(18:0/0:0); catalyst: BcDNA.GH07066 (mino)
3. Stearoyl-CoA + LPA(18:0/0:0) => Coenzyme A + PA(18:0/18:0); catalyst: 1-acyl-sn-glycerol-3-phosphate acyltransferase (Agpat1)
4. Transport: PA(18:0/18:0) [Mitochondrial Outer Membrane] => PA(18:0/18:0) [Mitochondrial Inner Membrane]
5. Cytidine triphosphate + PA(18:0/18:0) => Pyrophosphate + CDP-DG(18:0/18:0); catalyst: Phosphatidate cytidylyltransferase (CdsA-RA); EC 2.7.7.41
6. CDP-DG(18:0/18:0) + Glycerol 3-phosphate => Cytidine monophosphate + PGP(18:0/18:0); catalyst: CDP-diacylglycerol--glycerol-3-phosphate 3-phosphatidyltransferase (PL D); EC 2.7.8.5
7. Water + PGP(18:0/18:0) => PG(18:0/18:0) + Phosphate; catalyst: Phosphatidylglycerophosphatase and protein-tyrosine phosphatase 1 (PTPMT1)
8. PG(18:0/18:0) + CDP-DG(20:1(11Z)/20:1(11Z)) => Cytidine monophosphate + CL(18:0/18:0/20:1(11Z)/20:1(11Z)); catalyst: Probable cardiolipin synthase (CMP-forming) (CLS)

Linked pathways
Glycolysis via Dihydroxyacetone phosphate

Proteins
Phosphatidate cytidylyltransferase (CdsA-RA, B6IDT4); BcDNA.GH07066 (mino, Q9Y137); 1-acyl-sn-glycerol-3-phosphate acyltransferase (Agpat1, Q9VYJ4); Glycerol-3-phosphate dehydrogenase [NAD(+)], cytoplasmic (Gpdh, Q9VML0); CDP-diacylglycerol--glycerol-3-phosphate 3-phosphatidyltransferase (PL D, Q9VE36); Phosphatidylglycerophosphatase and protein-tyrosine phosphatase 1 (PTPMT1, Q9VCI6); Probable cardiolipin synthase (CMP-forming) (CLS, Q9VBN4)

Metabolites
CDP-DG(18:0/18:0); CDP-DG(20:1(11Z)/20:1(11Z)); CL(18:0/18:0/20:1(11Z)/20:1(11Z)); Coenzyme A; Cytidine monophosphate; Cytidine triphosphate; Dihydroxyacetone phosphate; Glycerol 3-phosphate; Hydrogen Ion; LPA(18:0/0:0); NAD; NADH; PA(18:0/18:0); PG(18:0/18:0); PGP(18:0/18:0); Phosphate; Pyrophosphate; Stearoyl-CoA; Water

References
PMID 21676256, PMID 22409430, PMID 21985965, PMID 10731132, PMID 12537568, PMID 12537572